CC (cumbof/muODE): pentose phosphate pathway (non-oxidative branch) II
Organism: an organism or community that the file does not name
8 reactions and 5 genes.

1. diphosphate:D-fructose-6-phosphate 1-phosphotransferase, EC 2.7.1.90
   PPi + D-fructose-6-phosphate → Phosphate + H+ + D-fructose-1,6-bisphosphate  (cytosol)
   Genes: CP102277_1_2592 or CP102277_1_2929 or CP102277_1_3007

2. D-fructose-1,6-bisphosphate D-glyceraldehyde-3-phosphate-lyase (glycerone-phosphate-forming), EC 4.1.2.13
   D-fructose-1,6-bisphosphate ⇌ Glycerone-phosphate + Glyceraldehyde3-phosphate  (cytosol)
   Genes: CP102277_1_575

3. Sedoheptulose 1,7-bisphosphate D-glyceraldehyde-3-phosphate-lyase, EC 4.1.2.13
   Sedoheptulose 1,7-bisphosphate ⇌ Glycerone-phosphate + D-Erythrose4-phosphate  (cytosol)
   Genes: CP102277_1_575

4. D-Fructose 1-phosphate D-glyceraldehyde-3-phosphate-lyase, EC 4.1.2.13
   D-fructose-1-phosphate ⇌ Glycerone-phosphate + D-Glyceraldehyde  (cytosol)
   Genes: CP102277_1_575

5. beta-D-fructose-1,6-bisphosphate D-glyceraldehyde-3-phosphate-lyase (glycerone-phosphate-forming), EC 4.1.2.13
   1,6-di-O-phosphonato-beta-D-fructofuranose ⇌ Glycerone-phosphate + Glyceraldehyde3-phosphate  (cytosol)
   Genes: CP102277_1_575

6. D-Ribulose-5-phosphate 3-epimerase, EC 5.1.3.1
   D-Ribulose5-phosphate ⇌ D-Xylulose5-phosphate  (cytosol)
   Genes: CP102277_1_769

7. diphosphate:beta-D-fructose-6-phosphate 1-phosphotransferase, EC 2.7.1.90
   PPi + 6-O-phosphonato-beta-D-fructofuranose → Phosphate + H+ + 1,6-di-O-phosphonato-beta-D-fructofuranose  (cytosol)
   Genes: CP102277_1_2592 or CP102277_1_2929 or CP102277_1_3007

8. Ribulose Phosphate 3 Epimerase, EC 5.1.3.1
   L-ribulose-5-phosphate ⇌ L-Xylulose 5-phosphate  (cytosol)
   Genes: CP102277_1_769

Genes: CP102277_1_2592, CP102277_1_2929, CP102277_1_3007, CP102277_1_575, CP102277_1_769